melatonin degradation II in an organism or community that the file does not name
Subsystem of agita_genomic (mishakula-group/Dechloromonas_agitata_GSM), a genome-scale metabolic model of an organism or community that the file does not name. It holds 11 reactions and 1 gene.

reaction | equation | compartment | EC | gene rule | PMID
Tryptamine:oxygen oxidoreductase(deaminating) | H2O-c0 + O2-c0 + Tryptamine-c0 → H2O2-c0 + NH3-c0 + Indoleacetaldehyde-c0 | cytosol | 1.4.3.4, 1.4.3.9 | NZ_KI912532_1_389072_387834 | -
Tyramine:oxygen oxidoreductase(deaminating)(flavin-containing) | H2O-c0 + O2-c0 + Tyramine-c0 → H2O2-c0 + NH3-c0 + 4-Hydroxyphenylacetaldehyde-c0 | cytosol | 1.4.3.4, 1.4.3.9 | NZ_KI912532_1_389072_387834 | -
aminoacetone:oxygen oxidoreductase(deaminating) | H2O-c0 + O2-c0 + Aminoacetone-c0 → H2O2-c0 + NH3-c0 + 2-Oxopropanal-c0 | cytosol | 1.4.3.4, 1.4.3.9 | NZ_KI912532_1_389072_387834 | -
4-[(1R)-2-Amino-1-hydroxyethyl]-1,2-benzenediol:oxygen oxidoreductase(deaminating)(flavin-containing) | H2O-c0 + O2-c0 + Arterenol-c0 → H2O2-c0 + NH3-c0 + 3,4-Dihydroxymandelaldehyde-c0 | cytosol | 1.4.3.4, 1.4.3.9 | NZ_KI912532_1_389072_387834 | -
Phenethylamine:oxygen oxidoreductase (deaminating) | H2O-c0 + O2-c0 + Phenethylamine-c0 → H2O2-c0 + NH3-c0 + alpha-Tolualdehyde-c0 | cytosol | 1.4.3.4, 1.4.3.9 | NZ_KI912532_1_389072_387834 | -
5-Hydroxytryptamine:oxygen oxidoreductase(deaminating)(flavin-containing) | H2O-c0 + O2-c0 + Serotonin-c0 → H2O2-c0 + NH3-c0 + 5-Hydroxyindoleacetaldehyde-c0 | cytosol | 1.4.3.4, 1.4.3.9 | NZ_KI912532_1_389072_387834 | -
N-Acetylputrescine:oxygen oxidoreductase(deaminating)(flavin-containing) | H2O-c0 + O2-c0 + N-Acetylputrescine-c0 → H2O2-c0 + NH3-c0 + N4-Acetylaminobutanal-c0 | cytosol | 1.4.3.4, 1.4.3.9 | NZ_KI912532_1_389072_387834 | -
4-(2-Aminoethyl)-1,2-benzenediol:oxygen oxidoreductase(deaminating)(flavin-containing) | H2O-c0 + O2-c0 + Dopamine-c0 → H2O2-c0 + NH3-c0 + Protocatechuatealdehyde-c0 | cytosol | 1.4.3.4, 1.4.3.9 | NZ_KI912532_1_389072_387834 | -
N-Methylhistamine:oxygen oxidoreductase (deaminating) (copper-containing) | H2O-c0 + O2-c0 + 3-Methylhistamine-c0 → H2O2-c0 + NH3-c0 + Methylimidazoleacetaldehyde | cytosol | 1.4.3.4, 1.4.3.9 | NZ_KI912532_1_389072_387834 | -
3-Methoxytyramine:oxygen oxidoreductase (deaminating) (copper-containing) | H2O-c0 + O2-c0 + 3-Methoxytyramine-c0 → H2O2-c0 + NH3-c0 + 3-Methoxy-4-hydroxyphenylacetaldehyde-c0 | cytosol | 1.4.3.4, 1.4.3.9 | NZ_KI912532_1_389072_387834 | -
L-Normetanephrine:oxygen oxidoreductase (deaminating) (copper-containing) | H2O-c0 + O2-c0 + L-Normetanephrine-c0 → H2O2-c0 + NH3-c0 + 3-Methoxy-4-hydroxyphenylglycolaldehyde | cytosol | 1.4.3.4, 1.4.3.9 | NZ_KI912532_1_389072_387834 | -